One subsystem of EMBL GEMs Arcobacter cryaerophilus L406, a genome-scale metabolic model of Arcobacter cryaerophilus L406: 4 reactions and 3 genes.
The model file names no subsystems; reactions are grouped by the subsystem or pathway that their identifiers have in BiGG, VMH, KEGG or MetaCyc, so a group may be only a fragment of its pathway.

1. N-Acetylneuraminate pyruvate-lyase, EC 2.5.1.56
   N-Acetyl-D-mannosamine + H2O + Phosphoenolpyruvate -> N-Acetylneuraminate + Phosphate  (cytosol)
   Genes: WP_066221154.1

2. Murein polymerizing transglycosylase
   2 Undecaprenyl-diphospho-N-acetylmuramoyl-(N-acetylglucosamine)-L-ala-D-glu-meso-2,6-diaminopimeloyl-D-ala-D-ala [cytosol] -> 2 H+ [cytosol] + 2 Undecaprenyl diphosphate [cytosol] + Two linked disacharide pentapeptide murein units (uncrosslinked, middle of chain) [periplasm]
   Genes: WP_066164956.1 or WP_066220569.1

3. Murein D,D-carboxypeptidase (murein5p5p) (periplasm), EC 3.4.16.4
   H2O + Two linked disacharide pentapeptide murein units (uncrosslinked, middle of chain) -> D-Alanine + Two linked disacharide pentapeptide and tetrapeptide murein units (uncrosslinked, middle of chain)  (periplasm)

4. Murein D,D-carboxypeptidase (murein5p4p) (periplasm), EC 3.4.16.4
   H2O + Two linked disacharide pentapeptide and tetrapeptide murein units (uncrosslinked, middle of chain) -> D-Alanine + Two linked disacharide tetrapeptide murein units (uncrosslinked, middle of chain)  (periplasm)

Genes: WP_066221154.1, WP_066164956.1, WP_066220569.1

Subsystem: Murein Biosynthesis